AGORA2 Escherichia coli KTE142: Tyrosine metabolism
Organism: Escherichia coli KTE142
19 reactions and 30 genes.

1. 3, 4-Dihydroxyphenylethyleneglycol:NAD+ Oxidoreductase (34DHOXPEGOX), EC 1.1.1.1
   3,4-Dihydroxymandelaldehyde + proton + Nicotinamide adenine dinucleotide - reduced <=> 3,4-Dihydroxyphenylethyleneglycol + Nicotinamide adenine dinucleotide  (cytosol)
   Genes: A1YU_RS07230 or A1YU_RS19010 or A1YU_RS01305 or WP_000737339.1 or A1YU_RS05515 or WP_001349988.1 or A1YU_RS17550 or A1YU_RS03550

2. 3-Hydroxyphenylacetate,NADH:oxygen oxidoreductase (3-hydroxylating) (3HPHACOX), EC 1.14.13.3
   3-Hydroxyphenylacetate + proton + Nicotinamide adenine dinucleotide - reduced + O2 => (3,4-dihydroxyphenyl)acetate + Water + Nicotinamide adenine dinucleotide  (cytosol)
   Genes: A1YU_RS03305

3. 3,4-dihydroxyphenylacetate 2,3-dioxygenase (DHPDO), EC 1.13.11.15
   (3,4-dihydroxyphenyl)acetate + O2 => 5-Carboxymethyl-2-hydroxymuconate semialdehyde + proton  (cytosol)
   Genes: (WP_000516994.1 or A1YU_RS03275) or (WP_000516994.1 or A1YU_RS03275)

4. 4 carboxy 2 hydroxymuconate 6 semialdehyde dehydrogenase (4C2HM6SADH), EC 1.1.1.312
   5-Carboxymethyl-2-hydroxymuconate semialdehyde + Water + Nicotinamide adenine dinucleotide => 5-Carboxymethyl-2-hydroxymuconate + 2 proton + Nicotinamide adenine dinucleotide - reduced  (cytosol)
   Genes: WP_001570640.1 or A1YU_RS03270

5. 5 carboxymethyl 2 hydroxymuconate delta isomerase (5CM2HMUDI), EC 5.3.3.10
   5-Carboxymethyl-2-hydroxymuconate <=> 5-Carboxy-2-oxohept-3-enedioate  (cytosol)
   Genes: A1YU_RS03280

6. 5 carboxy 2 oxohept 3 enedioate decarboxylation (5C2O3EDDC), EC 4.1.1.68
   5-Carboxy-2-oxohept-3-enedioate + proton => 2-Hydroxyhepta-2-4-dienedioate + Carbon dioxide  (cytosol)
   Genes: A1YU_RS03265

7. 2-hydroxyhepta-2,4-diene-1,7-dioate isomerase (HHDDI), EC 4.1.1.68
   2-Hydroxyhepta-2-4-dienedioate <=> 2-Oxohept-3-ene-1,7-dioate  (cytosol)
   Genes: WP_000679092.1 or A1YU_RS03265

8. 2-oxo-hept-3-ene-1,7-dioate hydratase (OHEDH), EC 4.2.1.-
   2-Oxohept-3-ene-1,7-dioate + Water => 2,4-Dihydroxyhept-2-enedioate  (cytosol)
   Genes: WP_000459750.1 or A1YU_RS03285

9. 2,4-dihydroxyhept-2-ene-1,7-dioic acid aldolase (DHEDAA), EC 4.1.2.52
   2,4-Dihydroxyhept-2-enedioate => Pyruvate + Succinic semialdehyde  (cytosol)
   Genes: A1YU_RS03290

10. Arogenate dehydrogenase (NAD+) (L_AROND), EC 1.3.1.43
   L-Arogenate + Nicotinamide adenine dinucleotide <=> Carbon dioxide + Nicotinamide adenine dinucleotide - reduced + L-tyrosine  (cytosol)
   Genes: 1182722.3.1965_10_23.peg

11. 2-iminoacetate synthase (2IMZS)
   S-Adenosyl-L-methionine + Nicotinamide adenine dinucleotide phosphate - reduced + L-tyrosine <=> 5-Deoxyadenosine + proton + Iminoglycine + L-methionine + Nicotinamide adenine dinucleotide phosphate + p-Cresol  (cytosol)
   Genes: 1182722.3.3464.peg

12. Tyrosine Transaminase (TYRTA), EC 2.6.1.1, 2.6.1.5, 2.6.1.57, 2.6.1.9
   2-Oxoglutarate + L-tyrosine <=> 3-(4-hydroxyphenyl)pyruvate + L-glutamate  (cytosol)
   Genes: 1182722.3.1362_20.peg or 1182722.3.3537_16.peg or 1182722.3.3822_21.peg or 1182722.3.489_21.peg

13. 4-Hydroxyphenylpyruvate:Oxygen Oxidoreductase (34HPPOR), EC 1.13.11.27
   3-(4-hydroxyphenyl)pyruvate + O2 => Carbon dioxide + homogentisate  (cytosol)
   Genes: A1YU_RS03855 or A1YU_RS03855

14. 4-Hydroxyphenylpyruvate:oxygen oxidoreductase (decarboxylating) (34HPPORdc)
   2 3-(4-hydroxyphenyl)pyruvate + O2 => 2 4-hydroxyphenylacetate + 2 Carbon dioxide  (cytosol)
   Genes: WP_000815362.1

15. 4-hydroxyphenylacetate,nadh[c]:oxygen oxidoreductase (3-hydroxylating) (4HP34DHPD), EC 1.14.13.3
   4-hydroxyphenylacetate + proton + Nicotinamide adenine dinucleotide - reduced + O2 => (3,4-dihydroxyphenyl)acetate + Water + Nicotinamide adenine dinucleotide  (cytosol)
   Genes: A1YU_RS03305

16. 3-Maleylpyruvate cis-trans-isomerase (MPTI)
   Maleylpyruvate <=> 3-Fumarylpyruvate  (cytosol)
   Genes: WP_000861334.1

17. prephenate dehydrogenase (PPND), EC 1.3.1.12
   Nicotinamide adenine dinucleotide + Prephenate => 3-(4-hydroxyphenyl)pyruvate + Carbon dioxide + Nicotinamide adenine dinucleotide - reduced  (cytosol)
   Genes: 1182722.3.1965_10_23.peg

18. PrephenateNADP+ oxidoreductase(decarboxylating) (PPND2), EC 1.3.1.13
   Nicotinamide adenine dinucleotide phosphate + Prephenate => 3-(4-hydroxyphenyl)pyruvate + Carbon dioxide + Nicotinamide adenine dinucleotide phosphate - reduced  (cytosol)
   Genes: A1YU_RS12020

19. Tyramine:Oxygen Oxidoreductase (Deaminating) (Flavin-Containing) (Cytosol) (TYROXDAc), EC 1.4.3.21, 1.4.3.4, 1.4.9.2, 1.4.99.4
   Water + O2 + Tyramine => (4-hydroxyphenyl)acetaldehyde + Hydrogen peroxide + Ammonium  (cytosol)
   Genes: A1YU_RS18430